One subsystem of AGORA2 Helicobacter pylori Hp P 74, a genome-scale metabolic model of Helicobacter pylori Hp P 74, version 2.01: 5 reactions and 7 genes.
Reactions are grouped by the subsystem they have in other AGORA2 strains.

reaction | equation | compartment | EC | gene rule | PMID
Arginase | L-arginine + H2O -> Ornithine + Urea | cytoplasm | 3.5.3.1 | WP_000604379.1 or AYS53_RS00665 | -
Glycine Amidinotransferase, Cytosolic | L-arginine + Glycine <-> guanidinoacetic acid + Ornithine | cytoplasm | 2.1.4.1 | AYS53_RS00455 or WP_001155004.1 | -
Ornithine Decarboxylase | H+ + Ornithine -> CO2 + Putrescine | cytoplasm | 4.1.1.17 | AYS53_RS04570 or WP_000483627.1 | -
Spermidine Synthase | S-Adenosylmethioninamine + Putrescine -> 5-Methylthioadenosine + H+ + Spermidine | cytoplasm | 2.5.1.16 | AYS53_RS06970 | -
L-Glutamate 5-Semialdehyde Dehydratase (Spontaneous) | L-Glutamate 5-semialdehyde -> 1-Pyrroline-5-carboxylate + H2O + H+ | cytoplasm | - | - | -

Genes: WP_000604379.1, AYS53_RS00665, AYS53_RS00455, WP_001155004.1, AYS53_RS04570, WP_000483627.1, AYS53_RS06970

Subsystem: Urea cycle